One subsystem of Lactobacillus helveticus strain M92 (Tjmoutinho/Lactobacillus), a genome-scale metabolic model of Lactobacillus helveticus: 10 reactions and 10 genes.
The model file names no subsystems; reactions are grouped by the subsystem or pathway that their identifiers have in BiGG, VMH, KEGG or MetaCyc, so a group may be only a fragment of its pathway.

- H2O + Nicotinamide -> NH3 + Niacin in the cytosol. Nicotinamide amidohydrolase (EC 3.5.1.19, 3.5.1.4), encoded by 1587_._159_._peg_._602.
- PPi + Nicotinate ribonucleotide <-> PRPP + Niacin in the cytosol. Nicotinate D-ribonucleotide:diphosphate phosphoribosyltransferase (EC 2.4.2.11), encoded by 1587_._159_._peg_._1314 or 1587_._159_._peg_._603.
- H+ + PRPP + Quinolinate -> CO2 + PPi + Nicotinate ribonucleotide in the cytosol. Nicotinate-nucleotide:pyrophosphate phosphoribosyltransferase (carboxylating) (EC 2.4.2.19), encoded by 1587_._159_._peg_._96.
- H2O + Nicotinate ribonucleotide -> Phosphate + Nicotinate D-ribonucleoside in the cytosol. Nicotinate D-ribonucleotide phosphohydrolase (EC 3.1.3.5), encoded by 1587_._159_._peg_._1630 or 1587_._159_._peg_._2081.
- ATP + Nicotinate ribonucleotide <-> PPi + Deamido-NAD in the cytosol. ATP:nicotinamide-nucleotide adenylyltransferase (EC 2.7.7.1, 2.7.7.18), encoded by 1587_._159_._peg_._384 or 1587_._159_._peg_._384.
- ATP + NH3 + Deamido-NAD -> NAD + PPi + AMP + 2 H+ in the cytosol. deamido-NAD+:ammonia ligase (AMP-forming) (EC 6.3.1.5, 6.3.5.1), encoded by 1587_._159_._peg_._1315.
- ATP + NAD <-> NADP + ADP + H+ in the cytosol. ATP:NAD+ 2'-phosphotransferase (EC 2.7.1.23), encoded by 1587_._159_._peg_._695.
- H2O + Nicotinamide ribonucleotide -> Phosphate + N-Ribosylnicotinamide in the cytosol. Nicotinamide ribonucleotide phosphohydrolase (EC 3.1.3.5), encoded by 1587_._159_._peg_._1630 or 1587_._159_._peg_._2081.
- ATP + N-Ribosylnicotinamide <-> ADP + H+ + Nicotinamide ribonucleotide in the cytosol. ATP:N-ribosylnicotinamide 5'-phosphotransferase (EC 2.7.1.22), encoded by 1587_._159_._peg_._2045.
- ATP + Nicotinamide ribonucleotide <-> NAD + PPi in the cytosol. ATP:nicotinamide-nucleotide adenylyltransferase (EC 2.7.7.1, 2.7.7.18), encoded by 1587_._159_._peg_._384.

Genes: 1587_._159_._peg_._1630, 1587_._159_._peg_._2081, 1587_._159_._peg_._96, 1587_._159_._peg_._602, 1587_._159_._peg_._384, 1587_._159_._peg_._1314, 1587_._159_._peg_._603, 1587_._159_._peg_._2045, 1587_._159_._peg_._695, 1587_._159_._peg_._1315

Subsystem: Nicotinate and nicotinamide metabolism